One subsystem of AGORA 1.03 Kallipyga massiliensis ph2, a genome-scale metabolic model of Kallipyga massiliensis ph2: 4 reactions and 1 gene.

reaction | equation | compartment | EC | gene rule | PMID
Alpha-galactosidase (EC 3.2.1.22) | Water + mannotriose (beta-1,4) ⇌ D-Galactose + Melibiose | cytosol | - | g.206992.CDS.1029 | -
a-galactosidase (stachyose) | Water + Stachyose ⇌ D-Galactose + Raffinose | cytosol | - | g.206992.CDS.1029 | -
Raffinose galactohydrolase | Water + Raffinose → D-Galactose + Sucrose | cytosol | 3.2.1, 3.2.1.22 | g.206992.CDS.1029 | -
a-galactosidase (melibiose) | Water + Melibiose → D-Galactose + D-glucose | cytosol | 3.2.1.22 | g.206992.CDS.1029 | -

Subsystem: Plant polysaccharide degradation